Amino sugar and nucleotide sugar metabolism - Microbulbifer sp. A4B17
KEGG pathway mii00520
Organism: Microbulbifer sp. A4B17 (Prokaryotes > Bacteria > other Gammaproteobacteria > Microbulbifer)
Genes are placed on KEGG's reference pathway by orthology. The organism may not use every step.
Class: Metabolism > Glycan biosynthesis and metabolism

[UDP-MurNAc biosynthesis, Fru-6P => UDP-MurNAc (module M00995, complete in this genome)]
Step 1: D-Fructose 6-phosphate => D-Glucosamine 6-phosphate. L-Glutamine + D-Fructose 6-phosphate <=> L-Glutamate + D-Glucosamine 6-phosphate (R00768, EC 2.6.1.16). Catalysed by glutamine---fructose-6-phosphate transaminase (isomerizing): BTJ40_17425, glmS (BTJ40_21900).
Step 2: D-Glucosamine 6-phosphate <=> alpha-D-Glucosamine 1-phosphate. alpha-D-Glucosamine 1-phosphate <=> D-Glucosamine 6-phosphate (R02060, EC 5.4.2.10). Catalysed by phosphoglucosamine mutase: BTJ40_18190.
Step 3: alpha-D-Glucosamine 1-phosphate => N-Acetyl-alpha-D-glucosamine 1-phosphate. Acetyl-CoA + alpha-D-Glucosamine 1-phosphate <=> CoA + N-Acetyl-alpha-D-glucosamine 1-phosphate (R05332, EC 2.3.1.157). Catalysed by bifunctional UDP-N-acetylglucosamine pyrophosphorylase / glucosamine-1-phosphate N-acetyltransferase: glmU (BTJ40_21925).
Step 4: N-Acetyl-alpha-D-glucosamine 1-phosphate => UDP-N-acetyl-alpha-D-glucosamine. UTP + N-Acetyl-alpha-D-glucosamine 1-phosphate <=> Diphosphate + UDP-N-acetyl-alpha-D-glucosamine (R00416, EC 2.7.7.23). Catalysed by bifunctional UDP-N-acetylglucosamine pyrophosphorylase / glucosamine-1-phosphate N-acetyltransferase: glmU.
Step 5: UDP-N-acetyl-alpha-D-glucosamine => UDP-N-acetyl-3-(1-carboxyvinyl)-D-glucosamine. Phosphoenolpyruvate + UDP-N-acetyl-alpha-D-glucosamine <=> UDP-N-acetyl-3-(1-carboxyvinyl)-D-glucosamine + Orthophosphate (R00660, EC 2.5.1.7). Catalysed by UDP-N-acetylglucosamine 1-carboxyvinyltransferase: murA (BTJ40_17075).
Step 6: UDP-N-acetyl-3-(1-carboxyvinyl)-D-glucosamine => UDP-N-acetylmuramate. UDP-N-acetylmuramate + NAD+ <=> UDP-N-acetyl-3-(1-carboxyvinyl)-D-glucosamine + NADH + H+ (R03191, EC 1.3.1.98). Catalysed by UDP-N-acetylmuramate dehydrogenase: BTJ40_12325. Alternatively: UDP-N-acetylmuramate + NADP+ <=> UDP-N-acetyl-3-(1-carboxyvinyl)-D-glucosamine + NADPH + H+ (R03192, EC 1.3.1.98). Catalysed by UDP-N-acetylmuramate dehydrogenase: BTJ40_12325.

[UDP-MurNAc biosynthesis, anhMurNAc => UDP-MurNAc (module M00996, complete in this genome)]
Step 1: 1,6-Anhydro-N-acetyl-beta-muramate => N-Acetylmuramic acid 6-phosphate. ATP + 1,6-Anhydro-N-acetyl-beta-muramate + H2O <=> ADP + N-Acetylmuramic acid 6-phosphate (R12755, EC 2.7.1.170). Catalysed by anhydro-N-acetylmuramic acid kinase: BTJ40_02510.
Step 2: N-Acetylmuramic acid 6-phosphate => N-Acetylmuramate. N-Acetylmuramic acid 6-phosphate + H2O <=> N-Acetylmuramate + Orthophosphate (R11785, EC 3.1.3.105). Catalysed by N-acetyl-D-muramate 6-phosphate phosphatase: BTJ40_15030.
Step 3: N-Acetylmuramate => N-Acetylmuramic acid alpha-1-phosphate. N-Acetylmuramate + ATP <=> N-Acetylmuramic acid alpha-1-phosphate + ADP (R11024, EC 2.7.1.221). Catalysed by N-acetylmuramate 1-kinase: BTJ40_02315.
Step 4: N-Acetylmuramic acid alpha-1-phosphate => UDP-N-acetylmuramate. N-Acetylmuramic acid alpha-1-phosphate + UTP <=> UDP-N-acetylmuramate + Diphosphate (R11025, EC 2.7.7.99). Catalysed by N-acetyl-alpha-D-muramate 1-phosphate uridylyltransferase: BTJ40_02320.

[UDP-Glc biosynthesis, Glc => UDP-Glc (module M00549, complete in this genome)]
Step 1: alpha-D-Glucose => alpha-D-Glucose 6-phosphate. ATP + alpha-D-Glucose <=> ADP + alpha-D-Glucose 6-phosphate (R01786, EC 2.7.1.2). Catalysed by glucokinase: glk (BTJ40_19765).
Step 2: alpha-D-Glucose 6-phosphate <=> D-Glucose 1-phosphate. D-Glucose 1-phosphate <=> alpha-D-Glucose 6-phosphate (R00959, EC 5.4.2.2). Catalysed by phosphomannomutase / phosphoglucomutase: BTJ40_21625.
Step 3: D-Glucose 1-phosphate <=> UDP-glucose. UTP + D-Glucose 1-phosphate <=> Diphosphate + UDP-glucose (R00289, EC 2.7.7.9). Catalysed by UTP--glucose-1-phosphate uridylyltransferase: galU (BTJ40_02895).

[GDP-Man biosynthesis, Fru-6P => GDP-Man (module M01000, complete in this genome)]
Step 1: D-Fructose 6-phosphate <=> D-Mannose 6-phosphate. D-Mannose 6-phosphate <=> D-Fructose 6-phosphate (R00772, EC 5.3.1.8). Catalysed by mannose-1-phosphate guanylyltransferase / mannose-6-phosphate isomerase: BTJ40_02865.
Step 2: D-Mannose 6-phosphate <=> D-Mannose 1-phosphate (R01818, EC 5.4.2.8). Catalysed by phosphomannomutase: BTJ40_02900; phosphomannomutase / phosphoglucomutase: BTJ40_21625.
Step 3: D-Mannose 1-phosphate <=> GDP-mannose. GTP + D-Mannose 1-phosphate <=> Diphosphate + GDP-mannose (R00885, EC 2.7.7.13). Catalysed by mannose-1-phosphate guanylyltransferase / mannose-6-phosphate isomerase: BTJ40_02865.

[UDP-Galf biosynthesis, UDP-Glc => UDP-Galf (module M01004, complete in this genome)]
Step 1: UDP-glucose <=> UDP-alpha-D-galactose (R00291, EC 5.1.3.2). Catalysed by UDP-glucose 4-epimerase: galE (BTJ40_02280), BTJ40_21950.
Step 2: UDP-alpha-D-galactose <=> UDP-alpha-D-galactofuranose (R00505, EC 5.4.99.9). Catalysed by UDP-galactopyranose mutase: glf (BTJ40_14110).

[Further reactions]
- UDP-glucose => UDP-glucuronate. UDP-glucose + H2O + 2 NAD+ <=> UDP-glucuronate + 2 NADH + 2 H+ (R00286, EC 1.1.1.22). Catalysed by UDPglucose 6-dehydrogenase: BTJ40_20020.
- N-Acetyl-D-glucosamine 6-phosphate => D-Glucosamine 6-phosphate. N-Acetyl-D-glucosamine 6-phosphate + H2O <=> D-Glucosamine 6-phosphate + Acetate (R02059, EC 3.5.1.25). Catalysed by N-acetylglucosamine-6-phosphate deacetylase: nagA (BTJ40_17420).
- N-Acetyl-D-glucosamine => N-Acetyl-alpha-D-glucosamine 1-phosphate. N-Acetyl-D-glucosamine + ATP <=> N-Acetyl-alpha-D-glucosamine 1-phosphate + ADP (R08968, EC 2.7.1.162, 2.7.1.-). Catalysed by N-acetylmuramate 1-kinase: BTJ40_02315.
- Chitobiose => N-Acetyl-D-glucosamine. Chitobiose + H2O <=> 2 N-Acetyl-D-glucosamine (R00022, EC 3.2.1.52). Catalysed by beta-N-acetylhexosaminidase: BTJ40_13930.
- alpha-D-Glucose 6-phosphate <=> beta-D-Fructose 6-phosphate (R02740, EC 5.3.1.9). Catalysed by glucose-6-phosphate isomerase: BTJ40_04500.
- alpha-D-Glucose 6-phosphate <=> D-Fructose 6-phosphate (R13199, EC 5.3.1.9). Catalysed by glucose-6-phosphate isomerase: BTJ40_04500.
- D-Glucose 1-phosphate => dTDP-glucose. dTTP + D-Glucose 1-phosphate <=> Diphosphate + dTDP-glucose (R02328, EC 2.7.7.24). Catalysed by glucose-1-phosphate thymidylyltransferase: rfbA (BTJ40_04290).
- UDP-glucose => UDP-6-sulfoquinovose. UDP-glucose + Sulfite <=> UDP-6-sulfoquinovose + H2O (R05775, EC 3.13.1.1). Catalysed by UDP-sulfoquinovose synthase: BTJ40_04740, BTJ40_21955.
- UDP-L-arabinose <=> UDP-L-arabinofuranose (R09009, EC 5.4.99.9). Catalysed by UDP-galactopyranose mutase: glf.
- D-Fructose => D-Fructose 6-phosphate. ATP + D-Fructose <=> ADP + D-Fructose 6-phosphate (R00760, EC 2.7.1.4). Catalysed by fructokinase: BTJ40_07490.

[Modules complete in this genome]
- UDP-Glc biosynthesis, Glc => UDP-Glc (M00549)
- UDP-GlcNAc biosynthesis, prokaryotes, Fru-6P => UDP-GlcNAc (M00909)
- UDP-MurNAc biosynthesis, Fru-6P => UDP-MurNAc (M00995)
- UDP-MurNAc biosynthesis, anhMurNAc => UDP-MurNAc (M00996)
- UDP-Galf biosynthesis, UDP-Glc => UDP-Galf (M01004)
- GDP-Man biosynthesis, Fru-6P => GDP-Man (M01000)
